One subsystem of AGORA2 Bacteroides sp 2 2 4, a genome-scale metabolic model of Bacteroides sp 2 2 4, version 2.01: 30 reactions and 20 genes.

1. N-acetylmuramoyl-L-alanine amidase, EC 3.5.1.28
   N-Acetyl-D-muramoyl-L-alanine + H2O => N-Acetyl-D-muramoate + L-alanine  (cytosol)
   Genes: 469590.5.peg.3865

2. UDP-N-acetylmuramoyl-L-alanine synthetase, EC 6.3.2.8
   L-alanine + ATP + UDP-N-acetylmuramate => ADP + H+ + phosphate + UDP-N-acetylmuramoyl-L-alanine  (cytosol)
   Genes: 469590.5.peg.2712

3. UDP-N-acetylmuramoyl-L-alanyl-D-glutamate synthetase, EC 6.3.2.9
   ATP + D-Glutamate + UDP-N-acetylmuramoyl-L-alanine => ADP + H+ + phosphate + UDP-N-acetylmuramoyl-L-alanyl-D-glutamate  (cytosol)
   Genes: 469590.5.peg.2709

4. UDP-N-acetylmuramoyl-L-alanyl-D-glutamyl-meso-2,6-diaminopimelate synthetase, EC 6.3.2.13
   meso-2,6-Diaminoheptanedioate + ATP + UDP-N-acetylmuramoyl-L-alanyl-D-glutamate => ADP + H+ + phosphate + UDP-N-acetylmuramoyl-L-alanyl-D-gamma-glutamyl-meso-2,6-diaminopimelate  (cytosol)
   Genes: 469590.5.peg.2707

5. UDP-N-acetylmuramoyl-L-alanyl-D-glutamyl-meso-2,6-diaminopimeloyl-D-alanyl-D-alanine synthetase, EC 6.3.2.15
   D-Alanyl-D-alanine + ATP + UDP-N-acetylmuramoyl-L-alanyl-D-gamma-glutamyl-meso-2,6-diaminopimelate => ADP + H+ + phosphate + UDP-N-acetylmuramoyl-L-alanyl-D-glutamyl-meso-2,6-diaminopimeloyl-D-alanyl-D-alanine  (cytosol)
   Genes: 469590.5.peg.3531 or 469590.5.peg.5236

6. phospho-N-acetylmuramoyl-pentapeptide-transferase (meso-2,6-diaminopimelate), EC 2.7.8.13
   Undecaprenyl phosphate + UDP-N-acetylmuramoyl-L-alanyl-D-glutamyl-meso-2,6-diaminopimeloyl-D-alanyl-D-alanine => Undecaprenyl-diphospho-N-acetylmuramoyl-L-alanyl-D-glutamyl-meso-2,6-diaminopimeloyl-D-alanyl-D-alanine + UMP  (cytosol)
   Genes: 469590.5.peg.2708

7. UDP-N-acetylglucosamine-N-acetylmuramyl-(pentapeptide)pyrophosphoryl-undecaprenol N-acetylglucosamine transferase, EC 2.4.1.227
   UDP-N-acetyl-alpha-D-glucosamine(2-) + Undecaprenyl-diphospho-N-acetylmuramoyl-L-alanyl-D-glutamyl-meso-2,6-diaminopimeloyl-D-alanyl-D-alanine => H+ + Undecaprenyl-diphospho-N-acetylmuramoyl-(N-acetylglucosamine)-L-ala-D-glu-meso-2,6-diaminopimeloyl-D-ala-D-ala + UDP  (cytosol)
   Genes: 469590.5.peg.2711

8. glutamine synthetase (uaagmda), EC 6.3.1.2
   ATP + Ammonium + Undecaprenyl-diphospho-N-acetylmuramoyl-(N-acetylglucosamine)-L-ala-D-glu-meso-2,6-diaminopimeloyl-D-ala-D-ala => ADP + H+ + phosphate + Undecaprenyl-diphospho-N-acetylmuramoyl-(N-acetylglucosamine)-L-alanyl-D-glutaminyl-meso-2,6-diaminopimeloyl-D-alanyl-D-alanine  (cytosol)
   Genes: 469590.5.peg.4573

9. Peptidoglycan subunit synthesis
   Peptidoglycan polymer (n-1 subunits) + H+ + Undecaprenyl-diphospho-N-acetylmuramoyl-(N-acetylglucosamine)-L-ala-D-glu-meso-2,6-diaminopimeloyl-D-ala-D-ala => Peptidoglycan polymer (n subunits) + CO2 + Undecaprenyl diphosphate  (cytosol)
   Genes: 469590.5.peg.1038 or 469590.5.peg.391

10. undecaprenyl-diphosphatase, EC 3.6.1.27
   H2O + Undecaprenyl diphosphate => H+ + phosphate + Undecaprenyl phosphate  (cytosol)
   Genes: 469590.5.peg.1426

11. UDP-N-acetylglucosamine:undecaprenylphosphate N-acetylglucosamine -1-phosphate transferase, EC 2.7.8.33
   UDP-N-acetyl-alpha-D-glucosamine(2-) + Undecaprenyl phosphate => UMP + Undecaprenyl diphospho N-acetyl-glucosamine  (cytosol)
   Genes: 469590.5.peg.3793 or 469590.5.peg.4616

12. phospho-N-acetylmuramoyl-pentapeptide-transferase (gamma-glutamate), EC 2.7.8.13
   UDP-N-acetylmuramoyl-L-alanyl-gamma-D-glutamyl-L-lysyl-D-alanyl-D-alanine + Undecaprenyl phosphate => Undecaprenyl-diphospho-N-acetylmuramoyl-L-alanyl-gamma-D-glutamyl-L-lysyl-D-alanyl-D-alanine + UMP  (cytosol)
   Genes: 469590.5.peg.2708

13. UDP-N-acetylglucosamine-N-acetylmuramyl-(pentapeptide)pyrophosphoryl-undecaprenol N-acetylglucosamine transferase, EC 2.4.1.227
   Undecaprenyl-diphospho-N-acetylmuramoyl-L-alanyl-gamma-D-glutamyl-L-lysyl-D-alanyl-D-alanine + UDP-N-acetyl-alpha-D-glucosamine(2-) => H+ + Undecaprenyl-diphospho-N-acetylmuramoyl-(N-acetylglucosamine)-L-alanyl-gamma-D-glutamyl-L-lysyl-D-alanyl-D-alanine + UDP  (cytosol)
   Genes: 469590.5.peg.2711

14. glutamine synthetase (uaaGgla), EC 6.3.1.2
   ATP + Ammonium + Undecaprenyl-diphospho-N-acetylmuramoyl-(N-acetylglucosamine)-L-alanyl-gamma-D-glutamyl-L-lysyl-D-alanyl-D-alanine => ADP + H+ + phosphate + Undecaprenyl-diphospho-N-acetylmuramoyl-(N-acetylglucosamine)-L-alanyl-D-isoglutaminyl-L-lysyl-D-alanyl-D-alanine  (cytosol)
   Genes: 469590.5.peg.4573

15. glucosamine-1-phosphate N-acetyltransferase, EC 2.3.1.157
   Acetyl-CoA + D-Glucosamine 1-phosphate => N-Acetyl-D-glucosamine 1-phosphate + CoA + H+  (cytosol)
   Genes: 469590.5.3750_5_4.peg

16. glutamine synthetase (uaaAgld), EC 6.3.1.2
   ATP + Ammonium + Undecaprenyl-diphospho-N-acetylmuramoyl-(N-acetylglucosamine)-L-alanyl-D-glutamyl-L-lysyl-D-alanyl-D-alanine => ADP + H+ + phosphate + Undecaprenyl-diphospho-N-acetylmuramoyl-(N-acetylglucosamine)-L-alanyl-D-glutaminyl-L-lysyl-D-alanyl-D-alanine  (cytosol)
   Genes: 469590.5.peg.4573

17. phosphoglucosamine mutase, EC 5.4.2.10
   D-Glucosamine 1-phosphate <=> D-Glucosamine 6-phosphate  (cytosol)
   Genes: 469590.5.4080_3.peg

18. DTDP-4-Dehydrorhamnose 3, 5-Epimerase, EC 5.1.3.13
   dTDP-4-dehydro-6-deoxy-alpha-D-glucose(2-) => dTDP-4-dehydro-6-deoxy-L-mannose(2-)  (cytosol)
   Genes: 469590.5.peg.4528 or 469590.5.peg.4622

19. myristoyl-lipoteichoic acid synthesis (n=24), linked, N-acetylglucosamine substituted, EC 2.7.8.-
   Myristoyllipoteichoic acid (n=24), linked, unsubstituted + 24 UDP-N-acetyl-alpha-D-glucosamine(2-) <=> 24 H+ + Myristoyllipoteichoic acid (n=24), linked, N-acetyl-D-glucosamine + 24 UDP  (cytosol)
   Genes: 469590.5.peg.3793 or 469590.5.peg.4616

20. palmitoyl-lipoteichoic acid synthesis (n=24), linked, N-acetylglucosamine substituted, EC 2.7.8.-
   Palmitoyllipoteichoic acid (n=24), linked, unsubstituted + 24 UDP-N-acetyl-alpha-D-glucosamine(2-) <=> 24 H+ + Palmitoyllipoteichoic acid (n=24), linked, N-acetyl-D-glucosamine + 24 UDP  (cytosol)
   Genes: 469590.5.peg.3793 or 469590.5.peg.4616

21. stearoyl-lipoteichoic acid synthesis (n=24), linked, N-acetylglucosamine substituted, EC 2.7.8.-
   Stearoyllipoteichoic acid (n=24), linked, unsubstituted + 24 UDP-N-acetyl-alpha-D-glucosamine(2-) <=> 24 H+ + Stearoyllipoteichoic acid (n=24), linked, N-acetyl-D-glucosamine + 24 UDP  (cytosol)
   Genes: 469590.5.peg.3793 or 469590.5.peg.4616

22. anteisopentadecanoyl-lipoteichoic acid synthesis (n=24), linked, N-acetylglucosamine substituted, EC 2.7.8.-
   Anteisopentadecanoyllipoteichoic acid (n=24), linked, unsubstituted + 24 UDP-N-acetyl-alpha-D-glucosamine(2-) <=> Anteisopentadecanoyllipoteichoic acid (n=24), linked, N-acetyl-D-glucosamine + 24 H+ + 24 UDP  (cytosol)
   Genes: 469590.5.peg.3793 or 469590.5.peg.4616

23. anteisoheptadecanoyl-lipoteichoic acid synthesis (n=24), linked, N-acetylglucosamine substituted, EC 2.7.8.-
   Anteisoheptadecanoyllipoteichoic acid (n=24), linked, unsubstituted + 24 UDP-N-acetyl-alpha-D-glucosamine(2-) <=> Anteisoheptadecanoyllipoteichoic acid (n=24), linked, N-acetyl-D-glucosamine + 24 H+ + 24 UDP  (cytosol)
   Genes: 469590.5.peg.3793 or 469590.5.peg.4616

24. isotetradecanoyl-lipoteichoic acid synthesis (n=24), linked, N-acetylglucosamine substituted, EC 2.7.8.-
   Isotetradecanoyllipoteichoic acid (n=24), linked, unsubstituted + 24 UDP-N-acetyl-alpha-D-glucosamine(2-) <=> 24 H+ + Isotetradecanoyllipoteichoic acid (n=24), linked, N-acetyl-D-glucosamine + 24 UDP  (cytosol)
   Genes: 469590.5.peg.3793 or 469590.5.peg.4616

25. isopentadecanoyl-lipoteichoic acid synthesis (n=24), linked, N-acetylglucosamine substituted, EC 2.7.8.-
   Isopentadecanoyllipoteichoic acid (n=24), linked, unsubstituted + 24 UDP-N-acetyl-alpha-D-glucosamine(2-) <=> 24 H+ + Isopentadecanoyllipoteichoic acid (n=24), linked, N-acetyl-D-glucosamine + 24 UDP  (cytosol)
   Genes: 469590.5.peg.3793 or 469590.5.peg.4616

26. isohexadecanoyl-lipoteichoic acid synthesis (n=24), linked, N-acetylglucosamine substituted, EC 2.7.8.-
   Isohexadecanoyllipoteichoic acid (n=24), linked, unsubstituted + 24 UDP-N-acetyl-alpha-D-glucosamine(2-) <=> 24 H+ + Isohexadecanoyllipoteichoic acid (n=24), linked, N-acetyl-D-glucosamine + 24 UDP  (cytosol)
   Genes: 469590.5.peg.3793 or 469590.5.peg.4616

27. isoheptadecanoyl-lipoteichoic acid synthesis (n=24), linked, N-acetylglucosamine substituted, EC 2.7.8.-
   Isoheptadecanoyllipoteichoic acid (n=24), linked, unsubstituted + 24 UDP-N-acetyl-alpha-D-glucosamine(2-) <=> 24 H+ + Isoheptadecanoyllipoteichoic acid (n=24), linked, N-acetyl-D-glucosamine + 24 UDP  (cytosol)
   Genes: 469590.5.peg.3793 or 469590.5.peg.4616

28. UDP-N-acetylenolpyruvoylglucosamine reductase, EC 1.1.1.158
   H+ + NADPH + UDP-N-acetyl-3-O-(1-carboxyvinyl)-D-glucosamine => NADP+ + UDP-N-acetylmuramate  (cytosol)
   Genes: 469590.5.peg.4804

29. Undecaprenyl diphosphate synthase, EC 2.5.1.31
   Farnesyl diphosphate + 8 Isopentenyl diphosphate => 8 Diphosphate + Undecaprenyl diphosphate  (cytosol)

30. URFGTT, EC 2.1.1.-
   2-Octaprenyl-6-methoxy-1,4-benzoquinone + S-Adenosyl-L-methionine => 2-Octaprenyl-3-methyl-6-methoxy-1,4-benzoquinone + S-Adenosyl-L-homocysteine + H+  (cytosol)
   Genes: 469590.5.1896_13.peg

Subsystem: Cell wall biosynthesis